One subsystem of lane122s000541_shovill (franciscozorrilla/soil_auxo), a genome-scale metabolic model of an organism or community that the file does not name: 41 reactions and 31 genes.
The model file names no subsystems; reactions are grouped by the subsystem or pathway that their identifiers have in BiGG, VMH, KEGG or MetaCyc, so a group may be only a fragment of its pathway.

1. D-alanine-D-alanine ligase (reversible), EC 6.3.2.4
   2 D-Alanine + ATP <-> ADP + D-Alanyl-D-alanine + H+ + Phosphate  (cytosol)
   Genes: contig00002_311 or contig00017_12
   Rhea 11224, 11225; KEGG R01150; MetaNetX MNXR95678

2. UDP-N-acetylmuramoyl-L-alanyl-D-glutamyl-meso-2,6-diaminopimeloyl-D-alanyl-D-alanine synthetase, EC 6.3.2.10
   D-Alanyl-D-alanine + ATP + UDP-N-acetylmuramoyl-L-alanyl-D-gamma-glutamyl-meso-2,6-diaminopimelate -> ADP + H+ + Phosphate + UDP-N-acetylmuramoyl-L-alanyl-D-glutamyl-meso-2,6-diaminopimeloyl-D-alanyl-D-alanine  (cytosol)
   Genes: contig00017_11
   MetaNetX MNXR105094

3. Phospho-N-acetylmuramoyl-pentapeptide-transferase (meso-2,6-diaminopimelate), EC 2.7.8.13
   Undecaprenyl phosphate + UDP-N-acetylmuramoyl-L-alanyl-D-glutamyl-meso-2,6-diaminopimeloyl-D-alanyl-D-alanine -> Undecaprenyl-diphospho-N-acetylmuramoyl-L-alanyl-D-glutamyl-meso-2,6-diaminopimeloyl-D-alanyl-D-alanine + UMP  (cytosol)
   Genes: contig00001_207
   MetaNetX MNXR102373

4. UDP-N-acetylglucosamine-N-acetylmuramyl-(pentapeptide)pyrophosphoryl-undecaprenol N-acetylglucosamine transferase, EC 2.4.1.227
   UDP-N-acetyl-D-glucosamine + Undecaprenyl-diphospho-N-acetylmuramoyl-L-alanyl-D-glutamyl-meso-2,6-diaminopimeloyl-D-alanyl-D-alanine -> H+ + Undecaprenyl-diphospho-N-acetylmuramoyl-(N-acetylglucosamine)-L-ala-D-glu-meso-2,6-diaminopimeloyl-D-ala-D-ala + UDP  (cytosol)
   Genes: contig00001_204 or contig00001_552
   Rhea 31227, 31228; KEGG R05032, R06174; MetaNetX MNXR139325

5. Fatty-acid-CoA ligase (decanoate transport via vectoral Co-A coupling)
   ATP [cytosol] + Coenzyme A [cytosol] + Decanoate (n-C10:0) [periplasm] + H+ [periplasm] -> AMP [cytosol] + Decanoyl-CoA (n-C10:0CoA) [cytosol] + H+ [cytosol] + Diphosphate [cytosol]
   Genes: contig00004_153 or contig00005_174 or contig00008_49
   MetaNetX MNXR99142

6. Fatty-acid-CoA ligase (dodecanoate transport via vectoral Co-A coupling)
   ATP [cytosol] + Coenzyme A [cytosol] + Dodecanoate (n-C12:0) [periplasm] + H+ [periplasm] -> AMP [cytosol] + Dodecanoyl-CoA (n-C12:0CoA) [cytosol] + H+ [cytosol] + Diphosphate [cytosol]
   Genes: contig00004_153 or contig00005_174 or contig00008_49
   MetaNetX MNXR99144

7. Fatty-acid-CoA thioesterase (dodecanoate), EC 3.1.2.2
   Dodecanoyl-CoA (n-C12:0CoA) + H2O -> Coenzyme A + Dodecanoate (n-C12:0) + H+  (cytosol)
   MetaNetX MNXR99128

8. Acyl-[acyl-carrier-protein] synthetase  (n-C12:0), EC 6.2.1.
   Acyl carrier protein + ATP + Dodecanoate (n-C12:0) -> AMP + Dodecanoyl-ACP (n-C12:0ACP) + Diphosphate  (cytosol)
   Genes: contig00001_144 or contig00010_35
   MetaNetX MNXR95146

9. Fatty-acid-CoA ligase (tetradecanoate transport via vectoral Co-A coupling)
   ATP [cytosol] + Coenzyme A [cytosol] + H+ [periplasm] + Tetradecanoate (n-C14:0) [periplasm] -> AMP [cytosol] + H+ [cytosol] + Diphosphate [cytosol] + Tetradecanoyl-CoA (n-C14:0CoA) [cytosol]
   Genes: contig00004_153 or contig00005_174 or contig00008_49
   MetaNetX MNXR99147

10. Fatty-acid-CoA thioesterase (tetradecanoate), EC 3.1.2.2
   H2O + Tetradecanoyl-CoA (n-C14:0CoA) -> Coenzyme A + H+ + Tetradecanoate (n-C14:0)  (cytosol)
   Genes: contig00004_214
   MetaNetX MNXR99129

11. Fatty-acid-CoA ligase (tetradecenoate transport via vectoral Co-A coupling)
   ATP [cytosol] + Coenzyme A [cytosol] + H+ [periplasm] + Tetradecenoate (n-C14:1) [periplasm] -> AMP [cytosol] + H+ [cytosol] + Diphosphate [cytosol] + Tetradecenoyl-CoA (n-C14:1CoA) [cytosol]
   Genes: contig00004_153 or contig00005_174 or contig00008_49
   MetaNetX MNXR99149

12. Fatty-acid-CoA thioesterase (tetradecenoate)
   H2O + Tetradecenoyl-CoA (n-C14:1CoA) -> Coenzyme A + H+ + Tetradecenoate (n-C14:1)  (cytosol)
   MetaNetX MNXR99130

13. Acyl-[acyl-carrier-protein] synthetase  (n-C14:1), EC 6.2.1.20
   Acyl carrier protein + ATP + Tetradecenoate (n-C14:1) -> AMP + Diphosphate + Cis-tetradec-7-enoyl-[acyl-carrier protein] (n-C14:1)  (cytosol)
   Genes: contig00001_144 or contig00010_35
   MetaNetX MNXR95141

14. Fatty-acid-CoA ligase (hexadecanoate transport via vectoral Co-A coupling)
   ATP [cytosol] + Coenzyme A [cytosol] + H+ [periplasm] + Hexadecanoate (n-C16:0) [periplasm] -> AMP [cytosol] + H+ [cytosol] + Palmitoyl-CoA (n-C16:0CoA) [cytosol] + Diphosphate [cytosol]
   Genes: contig00004_153 or contig00005_174 or contig00008_49
   Rhea 51716, 51717; MetaNetX MNXR99155

15. Fatty-acid-CoA thioesterase (hexadecanoate), EC 3.1.2.2, 3.1.2.22
   H2O + Palmitoyl-CoA (n-C16:0CoA) -> Coenzyme A + H+ + Hexadecanoate (n-C16:0)  (cytosol)
   Genes: contig00004_214
   Rhea 16645, 16646; KEGG R01274; MetaNetX MNXR99131

16. Fatty-acid-CoA ligase (hexadecenoate transport via vectoral Co-A coupling)
   ATP [cytosol] + Coenzyme A [cytosol] + H+ [periplasm] + Hexadecenoate (n-C16:1) [periplasm] -> AMP [cytosol] + H+ [cytosol] + Hexadecenoyl-CoA (n-C16:1CoA) [cytosol] + Diphosphate [cytosol]
   Genes: contig00004_153 or contig00005_174 or contig00008_49
   MetaNetX MNXR99158

17. Fatty-acid-CoA thioesterase (hexadecenoate)
   H2O + Hexadecenoyl-CoA (n-C16:1CoA) -> Coenzyme A + H+ + Hexadecenoate (n-C16:1)  (cytosol)
   Genes: contig00004_214
   MetaNetX MNXR99132

18. Acyl-[acyl-carrier-protein] synthetase  (n-C16:1)
   Acyl carrier protein + ATP + Hexadecenoate (n-C16:1) -> AMP + Cis-hexadec-9-enoyl-[acyl-carrier protein] (n-C16:1) + Diphosphate  (cytosol)
   Genes: contig00001_144 or contig00010_35
   MetaNetX MNXR95143

19. Fatty-acid-CoA ligase (octadecanoate transport via vectoral Co-A coupling)
   ATP [cytosol] + Coenzyme A [cytosol] + H+ [periplasm] + Octadecanoate (n-C18:0) [periplasm] -> AMP [cytosol] + H+ [cytosol] + Diphosphate [cytosol] + Stearoyl-CoA (n-C18:0CoA) [cytosol]
   Genes: contig00004_153 or contig00005_174 or contig00008_49
   Rhea 51720, 51721; MetaNetX MNXR99167

20. Fatty-acid-CoA thioesterase (octadecanoate), EC 3.1.2.2
   H2O + Stearoyl-CoA (n-C18:0CoA) -> Coenzyme A + H+ + Octadecanoate (n-C18:0)  (cytosol)
   Rhea 30139, 30140; KEGG R08174; MetaNetX MNXR99133

21. Fatty-acid-CoA ligase (octadecenoate transport via vectoral Co-A coupling)
   ATP [cytosol] + Coenzyme A [cytosol] + H+ [periplasm] + Octadecenoate (n-C18:1) [periplasm] -> AMP [cytosol] + H+ [cytosol] + Octadecenoyl-CoA (n-C18:1CoA) [cytosol] + Diphosphate [cytosol]
   Genes: contig00004_153 or contig00005_174 or contig00008_49
   MetaNetX MNXR99173

22. Fatty-acid-CoA thioesterase (octadecenoate)
   H2O + Octadecenoyl-CoA (n-C18:1CoA) -> Coenzyme A + H+ + Octadecenoate (n-C18:1)  (cytosol)
   MetaNetX MNXR99134

23. Fatty-acid-CoA ligase (hexanoate transport via vectoral Co-A coupling)
   ATP [cytosol] + Coenzyme A [cytosol] + H+ [periplasm] + Hexanoate (n-C6:0) [periplasm] -> AMP [cytosol] + H+ [cytosol] + Hexanoyl-CoA (n-C6:0CoA) [cytosol] + Diphosphate [cytosol]
   Genes: contig00004_153 or contig00005_174 or contig00008_49
   MetaNetX MNXR99204

24. Fatty-acid-CoA ligase (octanoate transport via vectoral Co-A coupling)
   ATP [cytosol] + Coenzyme A [cytosol] + H+ [periplasm] + Octanoate (n-C8:0) [periplasm] -> AMP [cytosol] + H+ [cytosol] + Octanoyl-CoA (n-C8:0CoA) [cytosol] + Diphosphate [cytosol]
   Genes: contig00004_153 or contig00005_174 or contig00008_49
   Rhea 51824, 51825; MetaNetX MNXR99206

25. Glucosamine-1-phosphate N-acetyltransferase, EC 2.3.1.157, 2.3.1.4
   Acetyl-CoA + D-Glucosamine 1-phosphate -> N-Acetyl-D-glucosamine 1-phosphate + Coenzyme A + H+  (cytosol)
   Genes: contig00026_22
   MetaNetX MNXR99841

26. UDP-N-acetylglucosamine diphosphorylase, EC 2.7.7.23
   N-Acetyl-D-glucosamine 1-phosphate + H+ + UTP -> Diphosphate + UDP-N-acetyl-D-glucosamine  (cytosol)
   Genes: contig00026_22
   MetaNetX MNXR105033

27. UDP-N-acetylglucosamine 1-carboxyvinyltransferase, EC 2.5.1.7
   Phosphoenolpyruvate + UDP-N-acetyl-D-glucosamine -> Phosphate + UDP-N-acetyl-3-O-(1-carboxyvinyl)-D-glucosamine  (cytosol)
   Genes: contig00009_6 or contig00014_75
   Rhea 18681, 18682; KEGG R00660; MetaNetX MNXR105032

28. UDP-N-acetylenolpyruvoylglucosamine reductase, EC 1.3.1.98
   H+ + Nicotinamide adenine dinucleotide phosphate - reduced + UDP-N-acetyl-3-O-(1-carboxyvinyl)-D-glucosamine -> Nicotinamide adenine dinucleotide phosphate + UDP-N-acetylmuramate  (cytosol)
   Genes: contig00001_203
   Rhea 12248, 12249; KEGG R03192; MetaNetX MNXR141027

29. UDP-N-acetylmuramoyl-L-alanine synthetase, EC 6.3.2.8
   L-Alanine + ATP + UDP-N-acetylmuramate -> ADP + H+ + Phosphate + UDP-N-acetylmuramoyl-L-alanine  (cytosol)
   Genes: contig00001_1017
   Rhea 23372, 23373; KEGG R03193; MetaNetX MNXR141024

30. UDP-N-acetylmuramoyl-L-alanyl-D-glutamate synthetase, EC 6.3.2.9
   ATP + D-Glutamate + UDP-N-acetylmuramoyl-L-alanine -> ADP + H+ + Phosphate + UDP-N-acetylmuramoyl-L-alanyl-D-glutamate  (cytosol)
   Genes: contig00001_206
   Rhea 16429, 16430; KEGG R02783; MetaNetX MNXR105038

31. UDP-N-acetylmuramoyl-L-alanyl-D-glutamyl-meso-2,6-diaminopimelate synthetase, EC 6.3.2.13
   Meso-2,6-Diaminoheptanedioate + ATP + UDP-N-acetylmuramoyl-L-alanyl-D-glutamate -> ADP + H+ + Phosphate + UDP-N-acetylmuramoyl-L-alanyl-D-gamma-glutamyl-meso-2,6-diaminopimelate  (cytosol)
   Genes: contig00001_208
   MetaNetX MNXR105013

32. UTP-glucose-1-phosphate uridylyltransferase (irreversible), EC 2.7.7.64, 2.7.7.9
   D-Glucose 1-phosphate + H+ + UTP -> Diphosphate + UDPglucose  (cytosol)
   Genes: contig00010_25 or contig00011_58
   Rhea 19889, 19890; KEGG R00289; MetaNetX MNXR143121

33. GDP-mannose mannosyl hydrolase
   GDP-D-mannose + H2O -> GDP + H+ + D-Mannose  (cytosol)
   Rhea 28102, 28103; MetaNetX MNXR100091

34. Glutamine-fructose-6-phosphate transaminase, EC 2.6.1.16
   D-Fructose 6-phosphate + L-Glutamine -> D-Glucosamine 6-phosphate + L-Glutamate  (cytosol)
   Genes: contig00017_87
   MetaNetX MNXR100107

35. Phosphoglucosamine mutase, EC 5.4.2.10
   D-Glucosamine 1-phosphate <-> D-Glucosamine 6-phosphate  (cytosol)
   Genes: contig00017_88
   Rhea 23424, 23425; KEGG R02060; MetaNetX MNXR102526

36. Glutamate racemase, EC 5.1.1.3
   D-Glutamate <-> L-Glutamate  (cytosol)
   Genes: contig00001_821
   Rhea 12813, 12814; KEGG R00260; MetaNetX MNXR100288

37. Myo-inositol 1-phosphatase, EC 3.1.3.25
   H2O + 1D-myo-Inositol 1-phosphate -> Myo-Inositol + Phosphate  (cytosol)
   Genes: contig00001_251
   Rhea 27670, 27671; KEGG R01185; MetaNetX MNXR101570

38. Undecaprenyl-diphosphatase
   H2O + Undecaprenyl diphosphate -> H+ + Phosphate + Undecaprenyl phosphate  (cytosol)
   Genes: contig00001_1088 or contig00002_185 or contig00002_226 or contig00003_382 or contig00007_38 or contig00012_3
   Rhea 17069, 17070; MetaNetX MNXR105042

39. Undecaprenyl-diphosphatase (periplasm)
   H2O + Undecaprenyl diphosphate -> H+ + Phosphate + Undecaprenyl phosphate  (extracellular space)
   Genes: contig00002_185
   Rhea 17069, 17070; MetaNetX MNXR105042

40. Acyl-[acyl-carrier-protein] synthetase  (n-C8:0), EC 6.2.1.
   Acyl carrier protein + ATP + Octanoate (n-C8:0) -> AMP + Octanoyl-ACP (n-C8:0ACP) + Diphosphate  (cytosol)
   Genes: contig00001_144 or contig00010_35
   MetaNetX MNXR95148

41. Fatty-acyl-ACP hydrolase, EC 3.1.2.21
   H2O + Octanoyl-ACP (n-C8:0ACP) -> Acyl carrier protein + H+ + Octanoate (n-C8:0)  (cytosol)
   MetaNetX MNXR99125

Genes: contig00001_144, contig00010_35, contig00002_311, contig00017_12, contig00004_214, contig00004_153, contig00005_174, contig00008_49, contig00026_22, contig00010_25, contig00011_58, contig00017_87, contig00001_821, contig00001_251, contig00001_207, contig00017_88, contig00001_208, contig00009_6, contig00014_75, contig00001_204, contig00001_552, contig00001_206, contig00001_1017, contig00001_203, contig00001_1088, contig00002_185, contig00002_226, contig00003_382, contig00007_38, contig00012_3, contig00017_11

Subsystem: Cell Envelope Biosynthesis